Cysteine and methionine metabolism in [Ruminococcus] lactaris ATCC 29176
Subsystem of . (ModelSEED/MicrobiomeNotebooks), a genome-scale metabolic model of [Ruminococcus] lactaris ATCC 29176. It holds 19 reactions and 18 genes.
The model file names no subsystems; reactions are grouped by the subsystem or pathway that their identifiers have in BiGG, VMH, KEGG or MetaCyc, so a group may be only a fragment of its pathway.

reaction | equation | compartment | EC | gene rule | PMID
acetyl-CoA:L-serine O-acetyltransferase | Acetyl-CoA + L-Serine -> CoA + O-Acetyl-L-serine | cytosol | 2.3.1.30 | DOLMEB_04630 | -
O3-acetyl-L-serine:hydrogen-sulfide 2-amino-2-carboxyethyltransferase | H2S + O-Acetyl-L-serine -> Acetate + L-Cysteine | cytosol | 2.5.1.47, 2.5.1.65 | DOLMEB_11960 | -
O-Acetyl-L-homoserine succinate-lyase (adding cysteine) | L-Cysteine + O-Acetyl-L-homoserine <-> Acetate + H+ + Cystathionine | cytosol | 2.5.1.48 | DOLMEB_05400 or DOLMEB_11945 | -
L-Cysteine:2-oxoglutarate aminotransferase | 2-Oxoglutarate + L-Cysteine <-> L-Glutamate + Mercaptopyruvate | cytosol | 2.6.1.1, 2.6.1.3 | DOLMEB_04445 or DOLMEB_04945 or DOLMEB_05325 | -
L-Cysteate:2-oxoglutarate aminotransferase | 2-Oxoglutarate + L-Cysteate <-> L-Glutamate + 3-Sulfopyruvate | cytosol | 2.6.1.1 | DOLMEB_04445 or DOLMEB_04945 or DOLMEB_05325 | -
O-Succinyl-L-homoserine succinate-lyase (adding cysteine) | L-Cysteine + O-Succinyl-L-homoserine -> Succinate + H+ + (2R)-2-azaniumyl-4-{[(2R)-2-azaniumyl-2-carboxylatoethyl]sulfanyl}butanoate | cytosol | 2.5.1.48, 4.2.99.9 | DOLMEB_05400 or DOLMEB_11945 or DOLMEB_06780 or DOLMEB_11955 | -
RXN-721 | L-Cysteine + O-Acetyl-L-homoserine -> Acetate + H+ + (2R)-2-azaniumyl-4-{[(2R)-2-azaniumyl-2-carboxylatoethyl]sulfanyl}butanoate | cytosol | - | DOLMEB_05400 or DOLMEB_11945 | -
O-acetyl-L-homoserine acetate-lyase (L-homocysteine forming) | H2S2O3 + O-Acetyl-L-homoserine + trdrd -> Acetate + H+ + Sulfite + Homocysteine + trdox | cytosol | - | DOLMEB_06780 or DOLMEB_11955 | -
5-Methyltetrahydropteroyltri-L-glutamate:L-homocysteine S-methyltransferase | Homocysteine + 5-Methyltetrahydropteroyltri-L-glutamate <-> L-Methionine + Tetrahydropteroyltri-L-glutamate | cytosol | 2.1.1.14 | DOLMEB_03275 | -
ATP:L-methionine S-adenosyltransferase | H2O + ATP + L-Methionine -> Phosphate + PPi + S-Adenosyl-L-methionine + H+ | cytosol | 2.5.1.6 | DOLMEB_11250 | -
5-Methyltetrahydrofolate:L-homocysteine S-methyltransferase | Homocysteine + 5-Methyltetrahydrofolate <-> L-Methionine + Tetrahydrofolate | cytosol | 2.1.1.13 | DOLMEB_05265 or DOLMEB_05260 | -
S-Adenosyl-L-homocysteine homocysteinylribohydrolase | H2O + S-Adenosyl-homocysteine <-> Adenine + S-Ribosylhomocysteine | cytosol | 3.2.2.9 | DOLMEB_07280 or DOLMEB_07350 | -
Methylthioadenosine methylthioribohydrolase | H2O + 5-Methylthioadenosine <-> Adenine + 5-Methylthio-D-ribose | cytosol | 3.2.2.16, 3.2.2.9 | (DOLMEB_07280 or DOLMEB_07350) and (DOLMEB_07280 or DOLMEB_07350) | -
S-(5-deoxy-D-ribos-5-yl)-L-homocysteine homocysteine-lyase[(4S)-4,5-dihydroxypentan-2,3-dione-forming] | S-Ribosylhomocysteine -> Homocysteine + N-(3-Oxododecanoyl)homoserine lactone | cytosol | 4.4.1.21 | DOLMEB_10445 | -
O-acetyl-L-homoserine:hydrogen sulfide S-(3-amino-3-carboxypropyl)transferase | H2S + O-Acetyl-L-homoserine -> Acetate + Homocysteine | cytosol | 2.5.1.49, 4.2.99.10 | DOLMEB_06780 or DOLMEB_11955 | -
S-Adenosylmethioninamine:putrescine 3-aminopropyltransferase | Putrescine + S-Adenosylmethioninamine -> H+ + 5-Methylthioadenosine + Spermidine | cytosol | 2.5.1.16 | DOLMEB_01190 | -
Succinyl-CoA:L-homoserine O-succinyltransferase | Succinyl-CoA + L-Homoserine -> CoA + O-Succinyl-L-homoserine | cytosol | 2.3.1.46 | DOLMEB_04750 | -
O4-succinyl-L-homoserine:hydrogen sulfide S-(3-amino-3-carboxypropyl)transferase | H2S + O-Succinyl-L-homoserine -> Succinate + Homocysteine | cytosol | 2.5.1.-, 2.5.1.48 | DOLMEB_05400 or DOLMEB_11945 or DOLMEB_06780 or DOLMEB_11955 | -
O-Succinyl-L-homoserine succinate-lyase (deaminating; 2-oxobutanoate-forming) | H2O + O-Succinyl-L-homoserine -> NH3 + Succinate + H+ + 2-Oxobutyrate | cytosol | 2.5.1.48, 4.3.1.- | DOLMEB_05400 or DOLMEB_11945 | -

Genes: DOLMEB_04630, DOLMEB_07280, DOLMEB_07350, DOLMEB_11960, DOLMEB_05400, DOLMEB_11945, DOLMEB_06780, DOLMEB_11955, DOLMEB_03275, DOLMEB_11250, DOLMEB_04445, DOLMEB_04945, DOLMEB_05325, DOLMEB_05265, DOLMEB_05260, DOLMEB_01190, DOLMEB_04750, DOLMEB_10445